Galactose metabolism - Pseudomonas savastanoi pv. savastanoi
KEGG pathway psav00052
Organism: Pseudomonas savastanoi pv. savastanoi (Prokaryotes > Bacteria > other Gammaproteobacteria > Pseudomonas)
Projected from a reference pathway through KEGG orthologs, so not all of it need apply to this organism.
Only part of this genome's gene assignments is listed here.
Class: Metabolism > Carbohydrate metabolism

[Reactions]
* D-Galactose <=> alpha-D-Galactose (R10619, EC 5.1.3.3). Catalysed by aldose 1-epimerase: PSA3335_17190.
* D-Galactonate => 2-Dehydro-3-deoxy-D-galactonate. D-Galactonate <=> 2-Dehydro-3-deoxy-D-galactonate + H2O (R03033, EC 4.2.1.6). Catalysed by galactonate dehydratase: PSA3335_19025.
* alpha-D-Glucose <=> alpha-D-Glucose 6-phosphate. ATP + alpha-D-Glucose <=> ADP + alpha-D-Glucose 6-phosphate (R01786, EC 2.7.1.2). Catalysed by glucokinase: PSA3335_09410.
* D-Glucose 1-phosphate <=> UDP-glucose. UTP + D-Glucose 1-phosphate <=> Diphosphate + UDP-glucose (R00289, EC 2.7.7.9). Catalysed by UTP--glucose-1-phosphate uridylyltransferase: PSA3335_14720.
* D-Glucose 1-phosphate <=> alpha-D-Glucose 6-phosphate (R00959, EC 5.4.2.2). Catalysed by phosphomannomutase / phosphoglucomutase: PSA3335_25795.

[Modules complete in this genome]
* Galactonate degradation, De Ley-Doudoroff pathway, galactonate => glycerate-3P (M00552)
